# Biosynthesis of cofactors - Rhodococcus gordoniae (part 2 of 2)
KEGG pathway rgor01240
Organism: Rhodococcus gordoniae (Prokaryotes > Bacteria > Actinomycetota > Rhodococcus)
Genes are placed on KEGG's reference pathway by orthology. The organism may not use every step.

## Riboflavin biosynthesis, plants and bacteria, GTP => riboflavin/FMN/FAD (module M00125, partly present)
(5) New starting compound: D-Ribulose 5-phosphate => L-3,4-Dihydroxybutan-2-one 4-phosphate. D-Ribulose 5-phosphate <=> L-3,4-Dihydroxybutan-2-one 4-phosphate + Formate (R07281, EC 4.1.99.12). Catalysed by 3,4-dihydroxy 2-butanone 4-phosphate synthase / GTP cyclohydrolase II: NMQ04_09760.
(6) 5-Amino-6-(1-D-ribitylamino)uracil + L-3,4-Dihydroxybutan-2-one 4-phosphate => 6,7-Dimethyl-8-(D-ribityl)lumazine. 5-Amino-6-(1-D-ribitylamino)uracil + L-3,4-Dihydroxybutan-2-one 4-phosphate <=> 6,7-Dimethyl-8-(D-ribityl)lumazine + 2 H2O + Orthophosphate (R04457, EC 2.5.1.78). Catalysed by 6,7-dimethyl-8-ribityllumazine synthase: ribH (NMQ04_09765), NMQ04_10975.
(7) 6,7-Dimethyl-8-(D-ribityl)lumazine => Riboflavin. 2 6,7-Dimethyl-8-(D-ribityl)lumazine <=> Riboflavin + 5-Amino-6-(1-D-ribitylamino)uracil (R00066, EC 2.5.1.9). Catalysed by riboflavin synthase: NMQ04_09755.
(8) Riboflavin => FMN. ATP + Riboflavin <=> ADP + FMN (R00549, EC 2.7.1.26). Catalysed by riboflavin kinase / FMN adenylyltransferase: NMQ04_08720.
(9) FMN => FAD. ATP + FMN <=> Diphosphate + FAD (R00161, EC 2.7.7.2). Catalysed by riboflavin kinase / FMN adenylyltransferase: NMQ04_08720.

## Menaquinone biosynthesis, chorismate (+ polyprenyl-PP) => menaquinol (module M00116, partly present)
(1) Chorismate <=> Isochorismate. Reaction R01717. No gene is listed for this step.
(2) Isochorismate => 2-Succinyl-5-enolpyruvyl-6-hydroxy-3-cyclohexene-1-carboxylate. Isochorismate + 2-Oxoglutarate <=> 2-Succinyl-5-enolpyruvyl-6-hydroxy-3-cyclohexene-1-carboxylate + CO2 (R08165, EC 2.2.1.9). Catalysed by 2-succinyl-5-enolpyruvyl-6-hydroxy-3-cyclohexene-1-carboxylate synthase: menD (NMQ04_15925).
(3) 2-Succinyl-5-enolpyruvyl-6-hydroxy-3-cyclohexene-1-carboxylate => (1R,6R)-6-Hydroxy-2-succinylcyclohexa-2,4-diene-1-carboxylate. Reaction R08166. No gene is listed for this step.
(4) (1R,6R)-6-Hydroxy-2-succinylcyclohexa-2,4-diene-1-carboxylate => 2-Succinylbenzoate. 2-Succinylbenzoate + H2O <=> (1R,6R)-6-Hydroxy-2-succinylcyclohexa-2,4-diene-1-carboxylate (R04031, EC 4.2.1.113). Catalysed by o-succinylbenzoate synthase: NMQ04_15945.
(5) 2-Succinylbenzoate => 2-Succinylbenzoyl-CoA. ATP + 2-Succinylbenzoate + CoA <=> AMP + Diphosphate + 2-Succinylbenzoyl-CoA (R04030, EC 6.2.1.26). Catalysed by o-succinylbenzoate---CoA ligase: menE (NMQ04_15990).
(6) 2-Succinylbenzoyl-CoA => 1,4-Dihydroxy-2-naphthoyl-CoA. 2-Succinylbenzoyl-CoA <=> 1,4-Dihydroxy-2-naphthoyl-CoA + H2O (R07263, EC 4.1.3.36). Catalysed by naphthoate synthase: NMQ04_15955, NMQ04_19415.
(7) 1,4-Dihydroxy-2-naphthoyl-CoA => 1,4-Dihydroxy-2-naphthoate. 1,4-Dihydroxy-2-naphthoyl-CoA + H2O <=> 1,4-Dihydroxy-2-naphthoate + CoA (R07262, EC 3.1.2.28). Catalysed by 1,4-dihydroxy-2-naphthoyl-CoA hydrolase: NMQ04_11400.
(8) 1,4-Dihydroxy-2-naphthoate + all-trans-Polyprenyl diphosphate => Demethylmenaquinol. all-trans-Polyprenyl diphosphate + 1,4-Dihydroxy-2-naphthoate <=> Demethylmenaquinol + Diphosphate + CO2 (R10757, EC 2.5.1.74). Catalysed by 1,4-dihydroxy-2-naphthoate polyprenyltransferase: NMQ04_15995.
(9) Demethylmenaquinol => Menaquinol. Demethylmenaquinol + S-Adenosyl-L-methionine <=> Menaquinol + S-Adenosyl-L-homocysteine (R09736, EC 2.1.1.163). Catalysed by demethylmenaquinone methyltransferase / 2-methoxy-6-polyprenyl-1,4-benzoquinol methylase: NMQ04_15910.

## De novo pyrimidine biosynthesis, glutamine (+ PRPP) => UMP (module M00051, partly present)
(1) L-Glutamine => Carbamoyl phosphate. 2 ATP + L-Glutamine + HCO3- + H2O <=> 2 ADP + Orthophosphate + L-Glutamate + Carbamoyl phosphate (R00575, EC 6.3.5.5). Catalysed by carbamoyl-phosphate synthase large subunit: carB (NMQ04_09680); carbamoyl-phosphate synthase small subunit: carA (NMQ04_09675).
(2) Carbamoyl phosphate => N-Carbamoyl-L-aspartate. Carbamoyl phosphate + L-Aspartate <=> Orthophosphate + N-Carbamoyl-L-aspartate (R01397, EC 2.1.3.2). Catalysed by aspartate carbamoyltransferase catalytic subunit: NMQ04_09660.
(3) N-Carbamoyl-L-aspartate => (S)-Dihydroorotate. (S)-Dihydroorotate + H2O <=> N-Carbamoyl-L-aspartate (R01993, EC 3.5.2.3). Catalysed by dihydroorotase: NMQ04_09665.
(4) (S)-Dihydroorotate => Orotate. (S)-Dihydroorotate + Quinone <=> Orotate + Hydroquinone (R01868, EC 1.3.5.2). Catalysed by dihydroorotate dehydrogenase: NMQ04_10195.
(5) Orotate + 5-Phospho-alpha-D-ribose 1-diphosphate => Orotidine 5'-phosphate. Orotidine 5'-phosphate + Diphosphate <=> Orotate + 5-Phospho-alpha-D-ribose 1-diphosphate (R01870, EC 2.4.2.10). Catalysed by orotate phosphoribosyltransferase: pyrE (NMQ04_17330).
(6) Orotidine 5'-phosphate => UMP. Orotidine 5'-phosphate <=> UMP + CO2 (R00965, EC 4.1.1.23). Catalysed by orotidine-5'-phosphate decarboxylase: pyrF (NMQ04_09685).

## Thiamine biosynthesis, prokaryotes, AIR (+ DXP/glycine) => TMP/TPP (module M00895, partly present)
(1) Sulfur-carrier protein => Adenylyl-[sulfur-carrier protein]. Reaction R07459. No gene is listed for this step.
(2) Adenylyl-[sulfur-carrier protein] => Thiocarboxy-[sulfur-carrier protein]. Reaction R07461. No gene is listed for this step.
(3) New starting compound: Glycine => Iminoglycine. Glycine + Oxygen <=> Iminoglycine + Hydrogen peroxide (R07463, EC 1.4.3.19). Catalysed by glycine oxidase: thiO (NMQ04_16825).
(4) 1-Deoxy-D-xylulose 5-phosphate + Iminoglycine + Thiocarboxy-[sulfur-carrier protein] => 2-[(2R,5Z)-2-Carboxy-4-methylthiazol-5(2H)-ylidene]ethyl phosphate. 1-Deoxy-D-xylulose 5-phosphate + Iminoglycine + Thiocarboxy-[sulfur-carrier protein] <=> 2-[(2R,5Z)-2-Carboxy-4-methylthiazol-5(2H)-ylidene]ethyl phosphate + Sulfur-carrier protein + 2 H2O (R10247, EC 2.8.1.10). Catalysed by thiazole synthase: NMQ04_16815.
(5) 2-[(2R,5Z)-2-Carboxy-4-methylthiazol-5(2H)-ylidene]ethyl phosphate => 2-(2-Carboxy-4-methylthiazol-5-yl)ethyl phosphate. Reaction R09977. No gene is listed for this step.
(6) New starting compound: Aminoimidazole ribotide => 4-Amino-2-methyl-5-(phosphooxymethyl)pyrimidine. Reaction R03472. No gene is listed for this step.
(7) 4-Amino-2-methyl-5-(phosphooxymethyl)pyrimidine => 4-Amino-5-hydroxymethyl-2-methylpyrimidine diphosphate. ATP + 4-Amino-2-methyl-5-(phosphooxymethyl)pyrimidine <=> ADP + 4-Amino-5-hydroxymethyl-2-methylpyrimidine diphosphate (R04509, EC 2.7.4.7). Catalysed by hydroxymethylpyrimidine/phosphomethylpyrimidine kinase: thiD (NMQ04_16795).
(8) 4-Amino-5-hydroxymethyl-2-methylpyrimidine diphosphate + 2-(2-Carboxy-4-methylthiazol-5-yl)ethyl phosphate => Thiamin monophosphate. 4-Amino-5-hydroxymethyl-2-methylpyrimidine diphosphate + 2-(2-Carboxy-4-methylthiazol-5-yl)ethyl phosphate <=> Thiamin monophosphate + Diphosphate + CO2 (R10712, EC 2.5.1.3). Catalysed by thiamine-phosphate pyrophosphorylase: thiE (NMQ04_16830).
(9) Thiamin monophosphate => Thiamin diphosphate. ATP + Thiamin monophosphate <=> ADP + Thiamin diphosphate (R00617, EC 2.7.4.16). Catalysed by thiamine-monophosphate kinase: NMQ04_08225.

## Pantothenate biosynthesis, valine/L-aspartate => pantothenate (module M00119, partly present)
(1) L-Valine <=> 3-Methyl-2-oxobutanoic acid. L-Valine + 2-Oxoglutarate <=> 3-Methyl-2-oxobutanoic acid + L-Glutamate (R01214, EC 2.6.1.42). Catalysed by branched-chain amino acid aminotransferase: NMQ04_12905.
(2) 3-Methyl-2-oxobutanoic acid => 2-Dehydropantoate. 5,10-Methylenetetrahydrofolate + 3-Methyl-2-oxobutanoic acid + H2O <=> Tetrahydrofolate + 2-Dehydropantoate (R01226, EC 2.1.2.11). Catalysed by 3-methyl-2-oxobutanoate hydroxymethyltransferase: panB (NMQ04_12980).
(3) 2-Dehydropantoate => (R)-Pantoate. Reaction R02472. No gene is listed for this step.
(4) New starting compound: L-Aspartate => beta-Alanine. L-Aspartate <=> beta-Alanine + CO2 (R00489, EC 4.1.1.11). Catalysed by aspartate 1-decarboxylase: NMQ04_02240.
(5) (R)-Pantoate + beta-Alanine => Pantothenate. ATP + (R)-Pantoate + beta-Alanine <=> AMP + Diphosphate + Pantothenate (R02473, EC 6.3.2.1). Catalysed by pantoate--beta-alanine ligase: panC (NMQ04_02235).

## Molybdenum cofactor biosynthesis, GTP => molybdenum cofactor (module M00880, partly present)
(1) GTP => (8S)-3',8-Cyclo-7,8-dihydroguanosine 5'-triphosphate. GTP + S-Adenosyl-L-methionine + Reduced acceptor <=> (8S)-3',8-Cyclo-7,8-dihydroguanosine 5'-triphosphate + 5'-Deoxyadenosine + L-Methionine + Acceptor (R09394, EC 4.1.99.22). Catalysed by GTP 3',8-cyclase: moaA (NMQ04_13935), moaA (NMQ04_20055).
(2) (8S)-3',8-Cyclo-7,8-dihydroguanosine 5'-triphosphate => Precursor Z. (8S)-3',8-Cyclo-7,8-dihydroguanosine 5'-triphosphate + H2O <=> Precursor Z + Diphosphate (R11372, EC 4.6.1.17). Catalysed by cyclic pyranopterin monophosphate synthase: moaCB (NMQ04_13945).
(3) Precursor Z => Molybdopterin. Precursor Z + 2 Thiocarboxy-[sulfur-carrier protein] <=> Molybdopterin + 2 Sulfur-carrier protein (R09395, EC 2.8.1.12). Catalysed by molybdopterin synthase catalytic subunit: NMQ04_13950.
(4) Molybdopterin => Adenylated molybdopterin. Reaction R09726. No gene is listed for this step.
(5) Adenylated molybdopterin => Molybdoenzyme molybdenum cofactor. Adenylated molybdopterin + Molybdate <=> Molybdoenzyme molybdenum cofactor + AMP + H2O (R09735, EC 2.10.1.1). Catalysed by molybdopterin molybdotransferase: NMQ04_04735, NMQ04_13940.

## C1-unit interconversion, prokaryotes (module M00140, partly present)
(1) Tetrahydrofolate => 5,10-Methylenetetrahydrofolate. 5,10-Methylenetetrahydrofolate + Glycine + H2O <=> Tetrahydrofolate + L-Serine (R00945, EC 2.1.2.1). Catalysed by glycine hydroxymethyltransferase: NMQ04_05350.
(2) 5,10-Methylenetetrahydrofolate <=> 5,10-Methenyltetrahydrofolate. 5,10-Methylenetetrahydrofolate + NADP+ <=> 5,10-Methenyltetrahydrofolate + NADPH (R01220, EC 1.5.1.5). Catalysed by methylenetetrahydrofolate dehydrogenase (NADP+) / methenyltetrahydrofolate cyclohydrolase: NMQ04_14860.
(3) 5,10-Methenyltetrahydrofolate <=> 10-Formyltetrahydrofolate. 5,10-Methenyltetrahydrofolate + H2O <=> 10-Formyltetrahydrofolate + H+ (R01655, EC 3.5.4.9). Catalysed by methylenetetrahydrofolate dehydrogenase (NADP+) / methenyltetrahydrofolate cyclohydrolase: NMQ04_14860.
(4) 10-Formyltetrahydrofolate => Tetrahydrofolate. Reaction R00943. No gene is listed for this step.

## Further reactions
* Cobalt-sirohydrochlorin => Cobalt-factor III. Cobalt-sirohydrochlorin + S-Adenosyl-L-methionine <=> Cobalt-factor III + S-Adenosyl-L-homocysteine (R05808, EC 2.1.1.151). Catalysed by precorrin-2 C20-methyltransferase / precorrin-3B C17-methyltransferase: NMQ04_17185.
* Cobalt-precorrin 4 => Cobalt-precorrin 5A. Cobalt-precorrin 4 + S-Adenosyl-L-methionine <=> Cobalt-precorrin 5A + S-Adenosyl-L-homocysteine (R05810, EC 2.1.1.271). Catalysed by precorrin-4/cobalt-precorrin-4 C11-methyltransferase: NMQ04_17190.
* Cobalt-precorrin 6 => Cobalt-dihydro-precorrin 6. Cobalt-precorrin 6 + NADH + H+ <=> Cobalt-dihydro-precorrin 6 + NAD+ (R05812, EC 1.3.1.106). Catalysed by precorrin-6A/cobalt-precorrin-6A reductase: NMQ04_17235.
* Cobalt-dihydro-precorrin 6 => Cobalt-precorrin 7. Cobalt-dihydro-precorrin 6 + S-Adenosyl-L-methionine <=> Cobalt-precorrin 7 + S-Adenosyl-L-homocysteine + CO2 (R07774, EC 2.1.1.196). Catalysed by precorrin-6B C5,15-methyltransferase / cobalt-precorrin-6B C5,C15-methyltransferase: cbiE.
* Cobalt-precorrin 7 => Cobalt-precorrin 8. Cobalt-precorrin 7 + S-Adenosyl-L-methionine <=> Cobalt-precorrin 8 + S-Adenosyl-L-homocysteine (R07775, EC 2.1.1.289). Catalysed by precorrin-6B C5,15-methyltransferase / cobalt-precorrin-6B C5,C15-methyltransferase: cbiE.
* Cobalt-precorrin 8 <=> Cobyrinate (R05814, EC 5.4.99.60). Catalysed by precorrin-8X/cobalt-precorrin-8 methylmutase: NMQ04_17180.
* Cobyrinate => Cob(II)yrinate a,c diamide. Cobyrinate + 2 L-Glutamine + 2 ATP + 2 H2O <=> Cob(II)yrinate a,c diamide + 2 L-Glutamate + 2 ADP + 2 Orthophosphate (R05815, EC 6.3.5.11). Catalysed by cobyrinic acid a,c-diamide synthase: NMQ04_17210.
* 3-Ketoglutaryl-[acp] methyl ester => 3-Hydroxyglutaryl-[acp] methyl ester. 3-Ketoglutaryl-[acp] methyl ester + NADPH + H+ <=> 3-Hydroxyglutaryl-[acp] methyl ester + NADP+ (R10116, EC 1.1.1.100). Catalysed by 3-oxoacyl-[acyl-carrier protein] reductase: NMQ04_02625, NMQ04_06525, NMQ04_18275, NMQ04_19305, fabG (NMQ04_19480), fabG (NMQ04_20190).
* 3-Ketopimeloyl-[acp] methyl ester => 3-Hydroxypimeloyl-[acp] methyl ester. 3-Ketopimeloyl-[acp] methyl ester + NADPH + H+ <=> 3-Hydroxypimeloyl-[acp] methyl ester + NADP+ (R10120, EC 1.1.1.100). Catalysed by 3-oxoacyl-[acyl-carrier protein] reductase: NMQ04_02625, NMQ04_06525, NMQ04_18275, NMQ04_19305, fabG.
* 2-Methoxy-6-all-trans-polyprenyl-1,4-benzoquinol => 5-Methoxy-2-methyl-3-(all-trans-polyprenyl)benzene-1,4-diol. S-Adenosyl-L-methionine + 2-Methoxy-6-all-trans-polyprenyl-1,4-benzoquinol <=> S-Adenosyl-L-homocysteine + 5-Methoxy-2-methyl-3-(all-trans-polyprenyl)benzene-1,4-diol (R09737, EC 2.1.1.201). Catalysed by demethylmenaquinone methyltransferase / 2-methoxy-6-polyprenyl-1,4-benzoquinol methylase: NMQ04_15910.
* D-Fructose 6-phosphate => D-Mannose 6-phosphate. D-Mannose 6-phosphate <=> D-Fructose 6-phosphate (R00772, EC 5.3.1.8). Catalysed by mannose-6-phosphate isomerase: manA (NMQ04_14435).
* D-Mannose 1-phosphate => GDP-mannose. GTP + D-Mannose 1-phosphate <=> Diphosphate + GDP-mannose (R00885, EC 2.7.7.13). Catalysed by mannose-1-phosphate guanylyltransferase: NMQ04_14485.
* D-Glucose 1-phosphate => UDP-glucose. UTP + D-Glucose 1-phosphate <=> Diphosphate + UDP-glucose (R00289, EC 2.7.7.9). Catalysed by UTP--glucose-1-phosphate uridylyltransferase: NMQ04_04730, NMQ04_17700.
* UDP-glucose => UDP-glucuronate. UDP-glucose + H2O + 2 NAD+ <=> UDP-glucuronate + 2 NADH + 2 H+ (R00286, EC 1.1.1.22). Catalysed by UDPglucose 6-dehydrogenase: NMQ04_17675.
* 2-Oxo-3-hydroxy-4-phosphobutanoate <=> O-Phospho-4-hydroxy-L-threonine. O-Phospho-4-hydroxy-L-threonine + 2-Oxoglutarate <=> 2-Oxo-3-hydroxy-4-phosphobutanoate + L-Glutamate (R05085, EC 2.6.1.52). Catalysed by phosphoserine aminotransferase: serC (NMQ04_04060).
* Pyridoxine phosphate => Pyridoxal phosphate. Pyridoxine phosphate + Oxygen <=> Hydrogen peroxide + Pyridoxal phosphate (R00278, EC 1.4.3.5). Catalysed by pyridoxamine 5'-phosphate oxidase: pdxH (NMQ04_04070), NMQ04_04925.
* (2S)-2-Phospholactate => (2S)-Lactyl-2-diphospho-5'-guanosine. (2S)-2-Phospholactate + GTP <=> (2S)-Lactyl-2-diphospho-5'-guanosine + Diphosphate (R09397, EC 2.7.7.68). Catalysed by 2-phospho-L-lactate/phosphoenolpyruvate guanylyltransferase: cofC (NMQ04_13500).
* (2S)-Lactyl-2-diphospho-5'-guanosine + 7,8-Didemethyl-8-hydroxy-5-deazariboflavin => Coenzyme F420-0. 7,8-Didemethyl-8-hydroxy-5-deazariboflavin + (2S)-Lactyl-2-diphospho-5'-guanosine <=> Coenzyme F420-0 + GMP (R09398, EC 2.7.8.28). Catalysed by LPPG:FO 2-phospho-L-lactate transferase: cofD (NMQ04_14465).
* 3-Aminopropanal => beta-Alanine. 3-Aminopropanal + NAD+ + H2O <=> beta-Alanine + NADH + H+ (R00904, EC 1.2.1.3). Catalysed by aldehyde dehydrogenase (NAD+): NMQ04_03585, NMQ04_07050, NMQ04_18365, NMQ04_21405.
* 8-Amino-7-(carboxyamino)nonanoate => Dethiobiotin. 8-Amino-7-(carboxyamino)nonanoate + ATP <=> Dethiobiotin + ADP + Orthophosphate (R12934, EC 6.3.3.3). Catalysed by dethiobiotin synthetase: bioD.
* L-Glutamate => gamma-L-Glutamyl-L-cysteine. ATP + L-Glutamate + L-Cysteine <=> ADP + Orthophosphate + gamma-L-Glutamyl-L-cysteine (R00894, EC 6.3.2.2). Catalysed by glutamate---cysteine ligase: egtA (NMQ04_04965).
* D-Ribose 5-phosphate + D-Glyceraldehyde 3-phosphate + L-Glutamine => Pyridoxal phosphate. D-Ribose 5-phosphate + D-Glyceraldehyde 3-phosphate + L-Glutamine <=> Pyridoxal phosphate + L-Glutamate + 3 H2O + Orthophosphate (R10089, EC 4.3.3.6). Catalysed by pyridoxal 5'-phosphate synthase pdxS subunit: pdxS (NMQ04_09380); pyridoxal 5'-phosphate synthase pdxT subunit: pdxT (NMQ04_09400).
* Chorismate => 4-Amino-4-deoxychorismate. Chorismate + L-Glutamine <=> 4-Amino-4-deoxychorismate + L-Glutamate (R01716, EC 2.6.1.85). Catalysed by para-aminobenzoate synthetase component II: NMQ04_00170; para-aminobenzoate synthetase component I: NMQ04_04825.
* 4-Amino-4-deoxychorismate => 4-Aminobenzoate. 4-Amino-4-deoxychorismate <=> 4-Aminobenzoate + Pyruvate (R05553, EC 4.1.3.38). Catalysed by 4-amino-4-deoxychorismate lyase: NMQ04_03380.
* Heme => Heme O. Heme + H2O + trans,trans-Farnesyl diphosphate <=> Heme O + Diphosphate (R07411, EC 2.5.1.141). Catalysed by heme o synthase: NMQ04_09890.
* Heme O => Heme A. Heme O + H2O + 2 Acceptor <=> Heme A + 2 Reduced acceptor (R07412, EC 1.17.99.9). Catalysed by heme a synthase: NMQ04_09905.
* GTP => 7,8-Dihydroneopterin 3'-triphosphate. GTP + H2O <=> 7,8-Dihydroneopterin 3'-triphosphate + Formate (R00424, EC 3.5.4.16). Catalysed by GTP cyclohydrolase IA: folE.
* 4-Methyl-5-(2-phosphooxyethyl)thiazole + 4-Amino-5-hydroxymethyl-2-methylpyrimidine diphosphate => Thiamin monophosphate. 4-Amino-5-hydroxymethyl-2-methylpyrimidine diphosphate + 4-Methyl-5-(2-phosphooxyethyl)thiazole <=> Diphosphate + Thiamin monophosphate (R03223, EC 2.5.1.3). Catalysed by thiamine-phosphate pyrophosphorylase: thiE.
* NAD+ => NADP+. ATP + NAD+ <=> ADP + NADP+ (R00104, EC 2.7.1.23). Catalysed by NAD+ kinase: NMQ04_11655.
* Dihydrofolate <=> Folate. Dihydrofolate + NAD+ <=> Folate + NADH + H+ (R02235, EC 1.5.1.3). Catalysed by dihydrofolate reductase: NMQ04_04505.
* Folate => Tetrahydrofolate. Tetrahydrofolate + 2 NAD+ <=> Folate + 2 NADH + 2 H+ (R00937, EC 1.5.1.3). Catalysed by dihydrofolate reductase: NMQ04_04505.
* Tetrahydrofolate <=> THF-L-glutamate. ATP + Tetrahydrofolate + L-Glutamate <=> ADP + Orthophosphate + THF-L-glutamate (R00942, EC 6.3.2.17). Catalysed by dihydrofolate synthase / folylpolyglutamate synthase: NMQ04_08135.
* Folate => Tetrahydrofolate. Tetrahydrofolate + 2 NADP+ <=> Folate + 2 NADPH + 2 H+ (R00940, EC 1.5.1.3). Catalysed by dihydrofolate reductase: NMQ04_04505.
* Dihydrofolate <=> Folate. Dihydrofolate + NADP+ <=> Folate + NADPH + H+ (R02236, EC 1.5.1.3). Catalysed by dihydrofolate reductase: NMQ04_04505.
* 4-Amino-5-hydroxymethyl-2-methylpyrimidine => 4-Amino-2-methyl-5-(phosphooxymethyl)pyrimidine. ATP + 4-Amino-5-hydroxymethyl-2-methylpyrimidine <=> ADP + 4-Amino-2-methyl-5-(phosphooxymethyl)pyrimidine (R03471, EC 2.7.1.49). Catalysed by hydroxymethylpyrimidine/phosphomethylpyrimidine kinase: thiD.
* 5-(2-Hydroxyethyl)-4-methylthiazole => 4-Methyl-5-(2-phosphooxyethyl)thiazole. ATP + 5-(2-Hydroxyethyl)-4-methylthiazole <=> ADP + 4-Methyl-5-(2-phosphooxyethyl)thiazole (R04448, EC 2.7.1.50). Catalysed by hydroxyethylthiazole kinase: thiM (NMQ04_01565).
* Enzyme N6-(dihydrolipoyl)lysine <=> Enzyme N6-(lipoyl)lysine. Enzyme N6-(dihydrolipoyl)lysine + NAD+ <=> Enzyme N6-(lipoyl)lysine + NADH + H+ (R07618, EC 1.8.1.4). Catalysed by dihydrolipoyl dehydrogenase: lpdA (NMQ04_16575).
* Pyridoxal <=> Pyridoxal phosphate. ATP + Pyridoxal <=> ADP + Pyridoxal phosphate (R00174, EC 2.7.1.35). Catalysed by pyridoxine kinase: thiD (NMQ04_08115).
* L-Methionine => S-Adenosyl-L-methionine. Orthophosphate + Diphosphate + S-Adenosyl-L-methionine <=> ATP + L-Methionine + H2O (R00177, EC 2.5.1.6). Catalysed by S-adenosylmethionine synthetase: metK (NMQ04_09710).
* Nicotinamide => Nicotinate. Nicotinamide + H2O <=> Nicotinate + Ammonia (R01268, EC 3.5.1.19). Catalysed by nicotinamidase/pyrazinamidase: NMQ04_07570.
* Nicotinate => Nicotinate D-ribonucleotide. Nicotinate D-ribonucleotide + Diphosphate + ADP + Orthophosphate <=> Nicotinate + 5-Phospho-alpha-D-ribose 1-diphosphate + ATP + H2O + H+ (R01724, EC 6.3.4.21). Catalysed by nicotinate phosphoribosyltransferase: NMQ04_07575.
* Cob(I)alamin => Cobamide coenzyme. ATP + Cob(I)alamin <=> Triphosphate + Cobamide coenzyme (R01492, EC 2.5.1.17). Catalysed by cob(I)alamin adenosyltransferase: NMQ04_07450; cob(I)alamin adenosyltransferase: cobO.
* Pyridoxine <=> Pyridoxine phosphate. ATP + Pyridoxine <=> ADP + Pyridoxine phosphate (R01909, EC 2.7.1.35). Catalysed by pyridoxine kinase: thiD.
* 3-(4-Hydroxyphenyl)pyruvate => Homogentisate. 3-(4-Hydroxyphenyl)pyruvate + Oxygen <=> Homogentisate + CO2 (R02521, EC 1.13.11.27). Catalysed by 4-hydroxyphenylpyruvate dioxygenase: hppD (NMQ04_19335).
* L-Cysteine => [Enzyme]-S-sulfanylcysteine. [Enzyme]-cysteine + L-Cysteine <=> [Enzyme]-S-sulfanylcysteine + L-Alanine (R07460, EC 2.8.1.7). Catalysed by cysteine desulfurase: NMQ04_04960, NMQ04_13710.
* Reduced FMN => Dimethylbenzimidazole. Reduced FMN + Oxygen <=> Dimethylbenzimidazole + D-Erythrose 4-phosphate + H2O (R09083, EC 1.13.11.79). Catalysed by 5,6-dimethylbenzimidazole synthase: bluB (NMQ04_03280).
* 7,8-Dihydrobiopterin => Tetrahydrobiopterin. Tetrahydrobiopterin + NADP+ <=> 7,8-Dihydrobiopterin + NADPH + H+ (R11765, EC 1.5.1.3). Catalysed by dihydrofolate reductase: NMQ04_04505.
* THF-polyglutamate <=> THF-polyglutamate. ATP + THF-polyglutamate(n) + L-Glutamate <=> ADP + Orthophosphate + THF-polyglutamate(n+1) (R04241, EC 6.3.2.17). Catalysed by dihydrofolate synthase / folylpolyglutamate synthase: NMQ04_08135.

## Modules complete in this genome
* Tetrahydrofolate biosynthesis, GTP => THF (M00126)
* Adenine ribonucleotide biosynthesis, IMP => ADP,ATP (M00049)
* Pyrimidine ribonucleotide biosynthesis, UMP => UDP/UTP,CDP/CTP (M00052)
* NAD biosynthesis, aspartate => quinolinate => NAD (M00115)
* Coenzyme A biosynthesis, pantothenate => CoA (M00120)
* Cobalamin biosynthesis, cobyrinate a,c-diamide => cobalamin (M00122)
* Biotin biosynthesis, pimeloyl-ACP/CoA => biotin (M00123)
* Siroheme biosynthesis, glutamyl-tRNA => siroheme (M00846)
* Lipoic acid biosynthesis, plants and bacteria, octanoyl-ACP => dihydrolipoyl-E2/H (M00881)
* Heme biosynthesis, bacteria, glutamyl-tRNA => coproporphyrin III => heme (M00926)
* Pyridoxal phosphate biosynthesis, R5P + glyceraldehyde-3P + glutamine => pyridoxal-P (M00916)
